Metabolic pathways - Luteimonas fraxinea (part 5 of 7)
KEGG pathway lfx01100
Organism: Luteimonas fraxinea (Prokaryotes > Bacteria > other Gammaproteobacteria > Luteimonas)
Derived from the reference map by orthology, which does not show that the pathway is active here.

Further reactions
- Propenoyl-CoA <=> Propanoyl-CoA. Propanoyl-CoA + NADP+ <=> Propenoyl-CoA + NADPH + H+ (R00919, EC 1.3.1.-). Catalysed by acrylyl-CoA reductase (NADPH): LU699_00995.
- 2-Hydroxymuconate semialdehyde <=> 2-Hydroxymuconate. 2-Hydroxymuconate semialdehyde + NAD+ + H2O <=> 2-Hydroxymuconate + NADH + H+ (R02762, EC 1.2.1.85). Catalysed by aminomuconate-semialdehyde/2-hydroxymuconate-6-semialdehyde dehydrogenase: LU699_16000.
- 2-Hydroxy-2,4-pentadienoate <=> 4-Hydroxy-2-oxopentanoate. 2-Hydroxy-2,4-pentadienoate + H2O <=> 4-Hydroxy-2-oxopentanoate (R02601, EC 4.2.1.80). Catalysed by 2-keto-4-pentenoate hydratase: LU699_12165.
- 2-Hydroxy-5-methyl-cis,cis-muconic semialdehyde <=> 2-Hydroxy-5-methyl-cis,cis-muconate. 2-Hydroxy-5-methyl-cis,cis-muconic semialdehyde + NAD+ + H2O <=> 2-Hydroxy-5-methyl-cis,cis-muconate + NADH + H+ (R05353, EC 1.2.1.85). Catalysed by aminomuconate-semialdehyde/2-hydroxymuconate-6-semialdehyde dehydrogenase: LU699_16000.
- 3-Oxo-OPC8-CoA <=> OPC6-CoA. OPC6-CoA + Acetyl-CoA <=> CoA + 3-Oxo-OPC8-CoA (R07891, EC 2.3.1.16). Catalysed by acetyl-CoA acyltransferase: LU699_17330.
- 3-Oxo-OPC6-CoA <=> OPC4-CoA. OPC4-CoA + Acetyl-CoA <=> CoA + 3-Oxo-OPC6-CoA (R07895, EC 2.3.1.16). Catalysed by acetyl-CoA acyltransferase: LU699_17330.
- 3-Oxo-OPC4-CoA <=> (+)-7-Isojasmonic acid CoA. (+)-7-Isojasmonic acid CoA + Acetyl-CoA <=> CoA + 3-Oxo-OPC4-CoA (R07899, EC 2.3.1.16). Catalysed by acetyl-CoA acyltransferase: LU699_17330.
- Acetoacetyl-CoA <=> (R)-3-Hydroxybutanoyl-CoA. (R)-3-Hydroxybutanoyl-CoA + NADP+ <=> Acetoacetyl-CoA + NADPH + H+ (R01977, EC 1.1.1.36). Catalysed by acetoacetyl-CoA reductase: phbB (LU699_00200), phbB (LU699_00210).
- 2-Oxoglutarate <=> L-Glutamate. L-Glutamate + NADP+ + H2O <=> 2-Oxoglutarate + Ammonia + NADPH + H+ (R00248, EC 1.4.1.13). Catalysed by glutamate synthase (NADPH) large chain: gltB (LU699_12280); glutamate synthase (NADPH) small chain: LU699_12275.
- Mesaconate <=> 2-Methylfumaryl-CoA. Succinyl-CoA + Mesaconate <=> Succinate + 2-Methylfumaryl-CoA (R10904, EC 2.8.3.26). Catalysed by succinyl-CoA:mesaconate CoA transferase: LU699_17860.
- Glutaryl-CoA <=> Crotonoyl-CoA. Glutaryl-CoA + Electron-transferring flavoprotein <=> Crotonoyl-CoA + Reduced electron-transferring flavoprotein + CO2 (R02488, EC 1.3.8.6). Catalysed by glutaryl-CoA dehydrogenase: LU699_16245.
- Chorismate <=> Isochorismate (R01717, EC 5.4.4.2). Catalysed by isochorismate synthase: LU699_02475.
- 1,4-Dihydroxy-2-naphthoyl-CoA <=> 1,4-Dihydroxy-2-naphthoate. 1,4-Dihydroxy-2-naphthoyl-CoA + H2O <=> 1,4-Dihydroxy-2-naphthoate + CoA (R07262, EC 3.1.2.28). Catalysed by 1,4-dihydroxy-2-naphthoyl-CoA hydrolase: LU699_09230.
- L-2-Aminoadipate 6-semialdehyde <=> L-2-Aminoadipate (R13037). Catalysed by L-aminoadipate-semialdehyde dehydrogenase: LU699_16345.
- 2-Oxoadipate <=> (R)-2-Hydroxyglutarate. 2-Oxoadipate + Oxygen <=> (R)-2-Hydroxyglutarate + CO2 (R13011, EC 1.13.11.93). Catalysed by 2-oxoadipate dioxygenase/decarboxylase: LU699_05530.
- Hydroxypyruvate <=> D-Glycerate. D-Glycerate + NAD+ <=> Hydroxypyruvate + NADH + H+ (R01388, EC 1.1.1.81). Catalysed by glyoxylate/hydroxypyruvate/2-ketogluconate reductase: LU699_14465.
- 2-Phosphoglycolate <=> Glycolate. 2-Phosphoglycolate + H2O <=> Glycolate + Orthophosphate (R01334, EC 3.1.3.18). Catalysed by phosphoglycolate phosphatase: gph (LU699_10480), LU699_12865.
- Hydroxypyruvate <=> D-Glycerate. D-Glycerate + NADP+ <=> Hydroxypyruvate + NADPH + H+ (R01392, EC 1.1.1.79, 1.1.1.81). Catalysed by glyoxylate/hydroxypyruvate/2-ketogluconate reductase: LU699_14465.
- D-Glycerate <=> 3-Phospho-D-glycerate. ATP + D-Glycerate <=> ADP + 3-Phospho-D-glycerate (R01514, EC 2.7.1.31). Catalysed by D-glycerate 3-kinase: LU699_13655.
- Demethylmenaquinol <=> Menaquinol. Demethylmenaquinol + S-Adenosyl-L-methionine <=> Menaquinol + S-Adenosyl-L-homocysteine (R09736, EC 2.1.1.163). Catalysed by demethylmenaquinone methyltransferase / 2-methoxy-6-polyprenyl-1,4-benzoquinol methylase: ubiE.
- D-Xylulose <=> D-Xylulose 5-phosphate. ATP + D-Xylulose <=> ADP + D-Xylulose 5-phosphate (R01639, EC 2.7.1.17). Catalysed by xylulokinase: xylB (LU699_12200).
- Cob(II)yrinate a,c diamide <=> Adenosyl cobyrinate a,c diamide. 2 ATP + 2 Cob(II)yrinate a,c diamide + [Reduced NADPH---hemoprotein reductase] <=> 2 Triphosphate + 2 Adenosyl cobyrinate a,c diamide + [Oxidized NADPH---hemoprotein reductase] (R12184, EC 2.5.1.17). Catalysed by cob(I)alamin adenosyltransferase: LU699_04140.
- trans-Cinnamate <=> cis-3-(3-Carboxyethenyl)-3,5-cyclohexadiene-1,2-diol. trans-Cinnamate + Oxygen + NADH + H+ <=> cis-3-(3-Carboxyethenyl)-3,5-cyclohexadiene-1,2-diol + NAD+ (R06783, EC 1.14.12.19). Catalysed by 3-phenylpropionate/trans-cinnamate dioxygenase ferredoxin component: LU699_02775.
- 5-Carboxy-2-pentenoyl-CoA <=> (3S)-3-Hydroxyadipyl-CoA. 5-Carboxy-2-pentenoyl-CoA + H2O <=> (3S)-3-Hydroxyadipyl-CoA (R06942, EC 4.2.1.17). Catalysed by 3-hydroxyacyl-CoA dehydrogenase / enoyl-CoA hydratase / 3-hydroxybutyryl-CoA epimerase: LU699_00705.
- (3S)-3-Hydroxyadipyl-CoA <=> 3-Oxoadipyl-CoA. (3S)-3-Hydroxyadipyl-CoA + NAD+ <=> 3-Oxoadipyl-CoA + NADH + H+ (R06941, EC 1.1.1.35). Catalysed by 3-hydroxyacyl-CoA dehydrogenase / enoyl-CoA hydratase / 3-hydroxybutyryl-CoA epimerase: LU699_00705.
- 3-Oxoadipyl-CoA <=> Succinyl-CoA. Succinyl-CoA + Acetyl-CoA <=> CoA + 3-Oxoadipyl-CoA (R00829, EC 2.3.1.16). Catalysed by acetyl-CoA acyltransferase: LU699_17330.
- Coproporphyrin III <=> Fe-coproporphyrin III. Fe-coproporphyrin III + 2 H+ <=> Coproporphyrin III + Fe2+ (R11329, EC 4.99.1.9). Catalysed by protoporphyrin/coproporphyrin ferrochelatase: hemH.
- L-Galactose <=> L-Galactono-1,4-lactone. L-Galactose + NAD+ <=> L-Galactono-1,4-lactone + NADH + H+ (R07675, EC 1.1.1.122). Catalysed by D-threo-aldose 1-dehydrogenase: LU699_07890.
- Oxaloacetate <=> L-Aspartate. L-Aspartate + 2-Oxoglutarate <=> Oxaloacetate + L-Glutamate (R00355, EC 2.6.1.1). Catalysed by aspartate aminotransferase: LU699_03595.
- Pyruvate <=> L-Alanine. L-Alanine + 2-Oxoglutarate <=> Pyruvate + L-Glutamate (R00258, EC 2.6.1.2). Catalysed by alanine-synthesizing transaminase: LU699_07055.
- Anthraniloyl-CoA <=> 2-Methylquinolin-4-ol. Anthraniloyl-CoA + 2 Malonyl-CoA <=> 2-Methylquinolin-4-ol + 3 CO2 + 3 CoA (R12049, EC 2.3.1.-). Catalysed by acyl carrier protein: LU699_06475, acpP (LU699_15710).
- Indoleglycerol phosphate <=> Indole. Indoleglycerol phosphate <=> Indole + D-Glyceraldehyde 3-phosphate (R02340, EC 4.2.1.20). Catalysed by tryptophan synthase alpha chain: trpA; tryptophan synthase beta chain: trpB.
- Acetate <=> Acetyl-CoA. ATP + Acetate + CoA <=> AMP + Diphosphate + Acetyl-CoA (R00235, EC 6.2.1.1). Catalysed by acetyl-CoA synthetase: acs (LU699_10750).
- 5,10-Methylenetetrahydrofolate <=> 5-Methyltetrahydrofolate. 5-Methyltetrahydrofolate + NAD+ <=> 5,10-Methylenetetrahydrofolate + NADH + H+ (R07168, EC 1.5.1.54). Catalysed by methylenetetrahydrofolate reductase (NADH): metF (LU699_13280).
- 2-Dehydro-3-deoxy-D-gluconate <=> 2-Dehydro-3-deoxy-6-phospho-D-gluconate. ATP + 2-Dehydro-3-deoxy-D-gluconate <=> ADP + 2-Dehydro-3-deoxy-6-phospho-D-gluconate (R01541, EC 2.7.1.45). Catalysed by 2-dehydro-3-deoxygluconokinase: LU699_12115.
- Thiamin monophosphate <=> Thiamine. Thiamin monophosphate + H2O <=> Thiamine + Orthophosphate (R02135, EC 3.1.3.1, 3.1.3.100). Catalysed by alkaline phosphatase: LU699_02280; ribosome biogenesis GTPase / thiamine phosphate phosphatase: rsgA (LU699_07050).
- 2-trans,6-trans-Farnesal <=> Farnesoic acid. 2-trans,6-trans-Farnesal + NAD+ + H2O <=> Farnesoic acid + NADH + H+ (R08146, EC 1.2.1.3). Catalysed by aldehyde dehydrogenase (NAD+): LU699_07600.
- L-Threonine <=> 2-Oxobutanoate. L-Threonine <=> 2-Oxobutanoate + Ammonia (R00996, EC 4.3.1.19). Catalysed by threonine dehydratase: LU699_09710, LU699_10600.
- L-Cystathionine <=> L-Cysteine. L-Cystathionine + H2O <=> L-Cysteine + Ammonia + 2-Oxobutanoate (R01001, EC 4.4.1.1). Catalysed by cystathionine gamma-lyase: LU699_11895.
- L-Tryptophan <=> 7-Chloro-L-tryptophan. L-Tryptophan + FADH2 + Cl- + Oxygen + H+ <=> 7-Chloro-L-tryptophan + FAD + 2 H2O (R09570, EC 1.14.19.9). Catalysed by tryptophan 7-halogenase: LU699_06335, LU699_06350.
- 7,8-Dihydroneopterin 3'-triphosphate <=> 6-Pyruvoyltetrahydropterin. 7,8-Dihydroneopterin 3'-triphosphate <=> 6-Pyruvoyltetrahydropterin + Triphosphate (R04286, EC 4.2.3.12). Catalysed by 6-pyruvoyltetrahydropterin/6-carboxytetrahydropterin synthase: queD.
- Ammonia <=> L-Glutamine. ATP + L-Glutamate + Ammonia <=> ADP + Orthophosphate + L-Glutamine (R00253, EC 6.3.1.2). Catalysed by glutamine synthetase: glnA (LU699_09025).
- (2R)-3-Sulfolactate <=> 3-Sulfopyruvate. (2R)-3-Sulfolactate + NAD+ <=> 3-Sulfopyruvate + NADH + H+ (R07136, EC 1.1.1.37). Catalysed by malate dehydrogenase: LU699_03590.
- N-Acetylornithine <=> L-Ornithine. N-Acetylornithine + H2O <=> Acetate + L-Ornithine (R00669, EC 3.5.1.16). Catalysed by acetylornithine deacetylase: LU699_15740, argE.
- L-Arginine <=> L-Ornithine + Urea. L-Arginine + H2O <=> L-Ornithine + Urea (R00551, EC 3.5.3.1). Catalysed by arginase: rocF (LU699_11615).
- 5-Carboxymethyl-2-hydroxymuconate <=> 5-Carboxy-2-oxohept-3-enedioate (R04379, EC 5.3.3.10). Catalysed by 5-carboxymethyl-2-hydroxymuconate isomerase: LU699_15970.
- Acetoacetate <=> (R)-3-Hydroxybutanoate. (R)-3-Hydroxybutanoate + NAD+ <=> Acetoacetate + NADH + H+ (R01361, EC 1.1.1.30). Catalysed by 3-hydroxybutyrate dehydrogenase: LU699_02285.
- 1-Dephospho-KDO2-lipid A <=> 1-PEtN-KDO2-lipid A. Phosphatidylethanolamine + 1-Dephospho-KDO2-lipid A <=> Diacylglycerol + 1-PEtN-KDO2-lipid A (R12202, EC 2.7.8.43). Catalysed by lipid A ethanolaminephosphotransferase: LU699_06990.
- L-Serine <=> Pyruvate. L-Serine <=> Pyruvate + Ammonia (R00220, EC 4.3.1.17, 4.3.1.19). Catalysed by L-serine dehydratase: LU699_13550; threonine dehydratase: LU699_09710, LU699_10600.
- 3-Aminopropanal <=> beta-Alanine. 3-Aminopropanal + NAD+ + H2O <=> beta-Alanine + NADH + H+ (R00904, EC 1.2.1.3). Catalysed by aldehyde dehydrogenase (NAD+): LU699_07600.
- 8-Amino-7-(carboxyamino)nonanoate <=> Dethiobiotin. 8-Amino-7-(carboxyamino)nonanoate + ATP <=> Dethiobiotin + ADP + Orthophosphate (R12934, EC 6.3.3.3). Catalysed by dethiobiotin synthetase: bioD.
- L-Histidine <=> Hercynine. L-Histidine + 3 S-Adenosyl-L-methionine + H+ <=> Hercynine + 3 S-Adenosyl-L-homocysteine (R01169, EC 2.1.1.44). Catalysed by L-histidine Nalpha-methyltransferase: egtD (LU699_09410).
- Decaprenol phosphate + UDP-N-acetyl-D-glucosamine <=> GlcNAc-pyrophosphoryldecaprenol. UDP-N-acetyl-D-glucosamine + Decaprenol phosphate <=> UMP + GlcNAc-pyrophosphoryldecaprenol (R12075, EC 2.7.8.35). Catalysed by UDP-GlcNAc:undecaprenyl-phosphate/decaprenyl-phosphate GlcNAc-1-phosphate transferase: LU699_09495.
- 1D-myo-Inositol 3-phosphate <=> myo-Inositol. 1D-myo-Inositol 3-phosphate + H2O <=> myo-Inositol + Orthophosphate (R01187, EC 3.1.3.25). Catalysed by myo-inositol-1(or 4)-monophosphatase: LU699_14005.
- L-Arginine <=> Agmatine. L-Arginine <=> Agmatine + CO2 (R00566, EC 4.1.1.19). Catalysed by arginine decarboxylase: speA (LU699_08285).
- N4-Acetylaminobutanal <=> 4-Acetamidobutanoate. N4-Acetylaminobutanal + NAD+ + H2O <=> 4-Acetamidobutanoate + NADH + H+ (R05050, EC 1.2.1.3). Catalysed by aldehyde dehydrogenase (NAD+): LU699_07600.
- (S)-Malate <=> Pyruvate + CO2. (S)-Malate + NADP+ <=> Pyruvate + CO2 + NADPH + H+ (R00216, EC 1.1.1.40). Catalysed by malate dehydrogenase (oxaloacetate-decarboxylating)(NADP+): LU699_07005.
- UDP-alpha-D-galactose <=> UDP-glucose. UDP-glucose <=> UDP-alpha-D-galactose (R00291, EC 5.1.3.2). Catalysed by UDP-glucose 4-epimerase: galE (LU699_09660).
- sn-Glycerol 3-phosphate <=> 1-Acyl-sn-glycerol 3-phosphate. sn-Glycerol 3-phosphate + Acyl-CoA <=> 1-Acyl-sn-glycerol 3-phosphate + CoA (R00851, EC 2.3.1.15). Catalysed by glycerol-3-phosphate O-acyltransferase: plsB (LU699_09975).
- 1-Acyl-sn-glycerol 3-phosphate <=> Phosphatidate. Phosphatidate + CoA <=> 1-Acyl-sn-glycerol 3-phosphate + Acyl-CoA (R02241, EC 2.3.1.51). Catalysed by 1-acyl-sn-glycerol-3-phosphate acyltransferase: LU699_06465.
- 1,2-Diacyl-sn-glycerol <=> Triacylglycerol. Triacylglycerol + CoA <=> 1,2-Diacyl-sn-glycerol + Acyl-CoA (R02251, EC 2.3.1.20). Catalysed by wax synthase / diacylglycerol O-acyltransferase: LU699_17320.
- 2,5-Dioxopentanoate <=> 2-Oxoglutarate. 2,5-Dioxopentanoate + NADP+ + H2O <=> 2-Oxoglutarate + NADPH + H+ (R00264, EC 1.2.1.3). Catalysed by aldehyde dehydrogenase (NAD+): LU699_07600.
- (S)-1-Pyrroline-5-carboxylate <=> L-Proline. L-Proline + NAD+ <=> (S)-1-Pyrroline-5-carboxylate + NADH + H+ (R01248, EC 1.5.1.2). Catalysed by pyrroline-5-carboxylate reductase: proC.
- 3-(Methylthio)propanoyl-CoA <=> 3-(Methylthio)acryloyl-CoA. 3-(Methylthio)propanoyl-CoA + Acceptor <=> 3-(Methylthio)acryloyl-CoA + Reduced acceptor (R11130, EC 1.3.99.41). Catalysed by 3-(methylsulfanyl)propanoyl-CoA dehydrogenase: LU699_02825.
- dTDP-4-oxo-6-deoxy-D-glucose <=> dTDP-4-amino-4,6-dideoxy-D-galactose. dTDP-4-amino-4,6-dideoxy-D-galactose + 2-Oxoglutarate <=> dTDP-4-oxo-6-deoxy-D-glucose + L-Glutamate (R04438, EC 2.6.1.59). Catalysed by dTDP-4-amino-4,6-dideoxygalactose transaminase: rffA (LU699_11940).
- Prephenate <=> L-Arogenate. Oxaloacetate + L-Arogenate <=> L-Aspartate + Prephenate (R01731, EC 2.6.1.57). Catalysed by aromatic-amino-acid transaminase: LU699_08975.
- Pectin <=> Pectate. Pectin + n H2O <=> n Methanol + Pectate (R02362, EC 3.1.1.11). Catalysed by pectinesterase: LU699_12130.
- L-Arogenate <=> L-Phenylalanine. L-Arogenate <=> L-Phenylalanine + H2O + CO2 (R00691, EC 4.2.1.51). Catalysed by chorismate mutase / prephenate dehydratase: pheA.
- O-Acetyl-L-serine + Hydrogen sulfide <=> L-Cysteine. O-Acetyl-L-serine + Hydrogen sulfide <=> L-Cysteine + Acetate (R00897, EC 2.5.1.47). Catalysed by cysteine synthase: LU699_07210.
- N-Acylsphingosine <=> Glucosylceramide. UDP-glucose + N-Acylsphingosine <=> UDP + Glucosylceramide (R01497, EC 2.4.1.80). Catalysed by ceramide glucosyltransferase: LU699_07290.
- D-Glucose 1-phosphate <=> D-Glucose 6-phosphate (R08639, EC 5.4.2.2). Catalysed by phosphomannomutase / phosphoglucomutase: LU699_08410, LU699_11975.
- Hexadecanoic acid <=> Palmitoyl-CoA. ATP + Hexadecanoic acid + CoA <=> AMP + Palmitoyl-CoA + Diphosphate (R01280, EC 6.2.1.3). Catalysed by long-chain-fatty-acid---CoA ligase: LU699_17230.
- Ubiquinone + NADH + H+ => Ubiquinol + NAD+. Ubiquinone + NADH + H+ + 4 H+ <=> Ubiquinol + NAD+ + 4 H+ (R11945, EC 7.1.1.2). Catalysed by NADH-quinone oxidoreductase subunit E: nuoE (LU699_14580); NADH-quinone oxidoreductase subunit F: nuoF (LU699_14585); NADH-quinone oxidoreductase subunit G: nuoG (LU699_14590); NADH-quinone oxidoreductase subunit H: nuoH (LU699_14595); NADH-quinone oxidoreductase subunit I: nuoI (LU699_14600); NADH-quinone oxidoreductase subunit J: LU699_14605; NADH-quinone oxidoreductase subunit K: nuoK (LU699_14610); NADH-quinone oxidoreductase subunit L: nuoL (LU699_14615); NADH-quinone oxidoreductase subunit M: LU699_14620; NADH-quinone oxidoreductase subunit N: nuoN (LU699_14625).
- D-Ribose 5-phosphate <=> 5-Phospho-alpha-D-ribose 1-diphosphate. ATP + D-Ribose 5-phosphate <=> AMP + 5-Phospho-alpha-D-ribose 1-diphosphate (R01049, EC 2.7.6.1). Catalysed by ribose-phosphate pyrophosphokinase: LU699_03875.
- 2-Oxoadipate <=> Glutaryl-CoA. 2-Oxoadipate + CoA + NAD+ <=> Glutaryl-CoA + CO2 + NADH + H+ (R01933, EC 1.2.1.-). Catalysed by dihydrolipoyl dehydrogenase: lpdA; 2-oxoglutarate dehydrogenase E2 component (dihydrolipoamide succinyltransferase): sucB.
- Malonyl-[acyl-carrier protein] + Hexadecanoyl-[acp] <=> 3-Oxostearoyl-[acp]. Hexadecanoyl-[acp] + Malonyl-[acyl-carrier protein] <=> 3-Oxostearoyl-[acp] + Acyl-carrier protein + CO2 (R07762, EC 2.3.1.179, 2.3.1.41). Catalysed by 3-oxoacyl-[acyl-carrier-protein] synthase I: LU699_06395; 3-oxoacyl-[acyl-carrier-protein] synthase II: fabF.
- 3-Oxostearoyl-[acp] <=> (3R)-3-Hydroxyoctadecanoyl-[acyl-carrier protein]. 3-Oxostearoyl-[acp] + NADPH + H+ <=> (3R)-3-Hydroxyoctadecanoyl-[acyl-carrier protein] + NADP+ (R07763, EC 1.1.1.100). Catalysed by 3-oxoacyl-[acyl-carrier protein] reductase: fabG, LU699_16010, LU699_17160.
- (3R)-3-Hydroxyoctadecanoyl-[acyl-carrier protein] <=> (2E)-Octadecenoyl-[acp]. (3R)-3-Hydroxyoctadecanoyl-[acyl-carrier protein] <=> (2E)-Octadecenoyl-[acp] + H2O (R07764, EC 2.3.1.-, 4.2.1.-). Catalysed by 3-hydroxyacyl-[acyl-carrier-protein] dehydratase: fabZ.
- (2E)-Octadecenoyl-[acp] <=> Octadecanoyl-[acyl-carrier protein]. (2E)-Octadecenoyl-[acp] + NADH + H+ <=> Octadecanoyl-[acyl-carrier protein] + NAD+ (R07765, EC 1.3.1.9). Catalysed by enoyl-[acyl-carrier protein] reductase I: fabI.
- Retinol <=> Retinal. Retinol + NAD+ <=> Retinal + NADH + H+ (R02124, EC 1.1.1.1). Catalysed by S-(hydroxymethyl)glutathione dehydrogenase / alcohol dehydrogenase: LU699_07135.
- CoA <=> Acyl-carrier protein. CoA + Apo-[acyl-carrier protein] <=> Adenosine 3',5'-bisphosphate + Acyl-carrier protein (R01625, EC 2.7.8.-). Catalysed by 4'-phosphopantetheinyl transferase: LU699_10890.
- Pantetheine 4'-phosphate <=> Dephospho-CoA. Dephospho-CoA + H2O <=> Pantetheine 4'-phosphate + AMP (R03036, EC 3.6.1.9). Catalysed by nucleoside triphosphate diphosphatase: mazG (LU699_04270).
- (S)-3-Hydroxybutanoyl-CoA <=> (R)-3-Hydroxybutanoyl-CoA (R03276, EC 5.1.2.3). Catalysed by 3-hydroxyacyl-CoA dehydrogenase / enoyl-CoA hydratase / 3-hydroxybutyryl-CoA epimerase: LU699_00705.
- (R)-3-Hydroxybutanoyl-CoA <=> Poly-beta-hydroxybutyrate. n (R)-3-Hydroxybutanoyl-CoA <=> Poly-beta-hydroxybutyrate + n CoA (R04254, EC 2.3.1.304). Catalysed by poly[(R)-3-hydroxyalkanoate] polymerase subunit PhaC: phaC (LU699_01850); poly[(R)-3-hydroxyalkanoate] polymerase subunit PhaE: phaE (LU699_01855).
- Poly-beta-hydroxybutyrate <=> (R)-3-((R)-3-Hydroxybutanoyloxy)butanoate. Poly-beta-hydroxybutyrate + H2O <=> Poly[(R)-3-hydroxybutanoate]x + (R)-3-((R)-3-Hydroxybutanoyloxy)butanoate (R05118, EC 3.1.1.75). Catalysed by poly(3-hydroxybutyrate) depolymerase: phaZ (LU699_02305).
- (R)-3-((R)-3-Hydroxybutanoyloxy)butanoate <=> (R)-3-Hydroxybutanoate. (R)-3-((R)-3-Hydroxybutanoyloxy)butanoate + H2O <=> 2 (R)-3-Hydroxybutanoate (R00048, EC 3.1.1.22). Catalysed by hydroxybutyrate-dimer hydrolase: LU699_14210.
- Crotonoyl-CoA <=> Butanoyl-CoA. Butanoyl-CoA + NAD+ <=> Crotonoyl-CoA + NADH + H+ (R01171, EC 1.3.1.44). Catalysed by enoyl-[acyl-carrier protein] reductase / trans-2-enoyl-CoA reductase (NAD+): LU699_14685.
- Propanoyl-CoA <=> Propanoyl phosphate. Propanoyl-CoA + Orthophosphate <=> Propanoyl phosphate + CoA (R00921, EC 2.3.1.8). Catalysed by phosphate acetyltransferase: LU699_06790.
- Propanoyl-CoA <=> 2-Methylacetoacetyl-CoA. Propanoyl-CoA + Acetyl-CoA <=> CoA + 2-Methylacetoacetyl-CoA (R00927, EC 2.3.1.16). Catalysed by acetyl-CoA acyltransferase: LU699_17330.
- Propanoyl-CoA <=> Enzyme N6-(S-propyldihydrolipoyl)lysine. Propanoyl-CoA + Enzyme N6-(dihydrolipoyl)lysine <=> CoA + Enzyme N6-(S-propyldihydrolipoyl)lysine (R10998, EC 2.3.1.168). Catalysed by 2-oxoisovalerate dehydrogenase E2 component (dihydrolipoyl transacylase): LU699_17765.
- 2,5-Dichloro-4-oxohex-2-enedioate <=> 2,5-Dichloro-carboxymethylenebut-2-en-4-olide. 2,5-Dichloro-carboxymethylenebut-2-en-4-olide + H2O <=> 2,5-Dichloro-4-oxohex-2-enedioate (R06835, EC 3.1.1.45). Catalysed by carboxymethylenebutenolidase: LU699_00505, LU699_14410.
- L-Glutamate <=> L-Glutamine. L-Glutamine + H2O <=> L-Glutamate + Ammonia (R00256, EC 3.5.1.2, 6.3.5.5). Catalysed by glutaminase: LU699_00480; carbamoyl-phosphate synthase large subunit: carB; carbamoyl-phosphate synthase small subunit: carA.
- 2-Oxoglutaramate <=> 2-Oxoglutarate. 2-Oxoglutaramate + H2O <=> 2-Oxoglutarate + Ammonia (R00269, EC 3.5.1.3). Catalysed by omega-amidase: LU699_01185.
- 2-Oxoglutarate <=> L-Glutamate. 2 L-Glutamate + NADP+ <=> L-Glutamine + 2-Oxoglutarate + NADPH + H+ (R00114, EC 1.4.1.13). Catalysed by glutamate synthase (NADPH) large chain: gltB; glutamate synthase (NADPH) small chain: LU699_12275.
- L-Glutamate <=> (S)-1-Pyrroline-5-carboxylate. (S)-1-Pyrroline-5-carboxylate + NAD+ + 2 H2O <=> L-Glutamate + NADH + H+ (R00707, EC 1.2.1.88). Catalysed by RHH-type transcriptional regulator, proline utilization regulon repressor / proline dehydrogenase / delta 1-pyrroline-5-carboxylate dehydrogenase: putA.
- 2-Oxoglutarate <=> L-Glutamate. L-Glutamate + NAD+ + H2O <=> 2-Oxoglutarate + Ammonia + NADH + H+ (R00243, EC 1.4.1.2). Catalysed by glutamate dehydrogenase: LU699_00845.
- Glyoxylate <=> Glycolate. Glycolate + NADP+ <=> Glyoxylate + NADPH + H+ (R00465, EC 1.1.1.79). Catalysed by glyoxylate/hydroxypyruvate/2-ketogluconate reductase: LU699_14465.
- (4R)-4-Hydroxy-2-oxoglutarate <=> L-erythro-4-Hydroxyglutamate. L-erythro-4-Hydroxyglutamate + 2-Oxoglutarate <=> (4R)-4-Hydroxy-2-oxoglutarate + L-Glutamate (R05052, EC 2.6.1.1). Catalysed by aspartate aminotransferase: LU699_03595.
- L-erythro-4-Hydroxyglutamate <=> L-1-Pyrroline-3-hydroxy-5-carboxylate. L-1-Pyrroline-3-hydroxy-5-carboxylate + NAD+ + 2 H2O <=> L-erythro-4-Hydroxyglutamate + NADH + H+ (R04444, EC 1.2.1.88). Catalysed by RHH-type transcriptional regulator, proline utilization regulon repressor / proline dehydrogenase / delta 1-pyrroline-5-carboxylate dehydrogenase: putA.
- L-erythro-4-Hydroxyglutamate <=> L-1-Pyrroline-3-hydroxy-5-carboxylate. L-1-Pyrroline-3-hydroxy-5-carboxylate + NADP+ + 2 H2O <=> L-erythro-4-Hydroxyglutamate + NADPH + H+ (R04445, EC 1.2.1.88). Catalysed by RHH-type transcriptional regulator, proline utilization regulon repressor / proline dehydrogenase / delta 1-pyrroline-5-carboxylate dehydrogenase: putA.
- L-erythro-4-Hydroxyglutamate <=> L-4-Hydroxyglutamate semialdehyde. L-erythro-4-Hydroxyglutamate + NADH + H+ <=> L-4-Hydroxyglutamate semialdehyde + NAD+ + H2O (R05051, EC 1.2.1.88). Catalysed by RHH-type transcriptional regulator, proline utilization regulon repressor / proline dehydrogenase / delta 1-pyrroline-5-carboxylate dehydrogenase: putA.
- Glycine <=> L-2-Amino-3-oxobutanoic acid. Acetyl-CoA + Glycine <=> CoA + L-2-Amino-3-oxobutanoic acid (R00371, EC 2.3.1.29). Catalysed by glycine C-acetyltransferase: kbl (LU699_03480).
- L-Threonine <=> L-2-Amino-3-oxobutanoic acid. L-Threonine + NAD+ <=> L-2-Amino-3-oxobutanoic acid + NADH + H+ (R01465, EC 1.1.1.103). Catalysed by threonine 3-dehydrogenase: tdh (LU699_03470).
- Acetate <=> Acetyl adenylate. ATP + Acetate <=> Diphosphate + Acetyl adenylate (R00316, EC 6.2.1.1). Catalysed by acetyl-CoA synthetase: acs.
- Acetyl adenylate <=> Acetyl-CoA. Acetyl adenylate + CoA <=> AMP + Acetyl-CoA (R00236, EC 6.2.1.1). Catalysed by acetyl-CoA synthetase: acs.
- Acetaldehyde <=> Acetate. Acetaldehyde + NAD+ + H2O <=> Acetate + NADH + H+ (R00710, EC 1.2.1.3). Catalysed by aldehyde dehydrogenase (NAD+): LU699_07600.
- Pyruvate <=> Acetyl-CoA. Pyruvate + CoA + NAD+ <=> Acetyl-CoA + CO2 + NADH + H+ (R00209, EC 1.2.1.104). Catalysed by pyruvate dehydrogenase E1 component: aceE (LU699_06970); dihydrolipoyl dehydrogenase: lpdA; pyruvate dehydrogenase E2 component (dihydrolipoyllysine-residue acetyltransferase): aceF (LU699_11205).
- Pyruvate <=> L-Cysteine. L-Cysteine + H2O <=> Hydrogen sulfide + Pyruvate + Ammonia (R00782, EC 4.4.1.1). Catalysed by cystathionine gamma-lyase: LU699_11895.
- L-Cystine <=> Thiocysteine. L-Cystine + H2O <=> Pyruvate + Ammonia + Thiocysteine (R02408, EC 4.4.1.1). Catalysed by cystathionine gamma-lyase: LU699_11895.
- L-Cysteate <=> 3-Sulfopyruvate. L-Cysteate + 2-Oxoglutarate <=> 3-Sulfopyruvate + L-Glutamate (R02433, EC 2.6.1.1). Catalysed by aspartate aminotransferase: LU699_03595.
- D-Alanine <=> D-Alanyl-D-alanine. ATP + 2 D-Alanine <=> ADP + Orthophosphate + D-Alanyl-D-alanine (R01150, EC 6.3.2.4). Catalysed by D-alanine-D-alanine ligase: LU699_04725.
- Pyruvate <=> Mercaptopyruvate. Mercaptopyruvate + Thioredoxin <=> Hydrogen sulfide + Pyruvate + Thioredoxin disulfide (R03105, EC 2.8.1.2). Catalysed by thiosulfate/3-mercaptopyruvate sulfurtransferase: LU699_14850.
- 3-Sulfinylpyruvate <=> 3-Sulfino-L-alanine. 3-Sulfino-L-alanine + 2-Oxoglutarate <=> 3-Sulfinylpyruvate + L-Glutamate (R02619, EC 2.6.1.1). Catalysed by aspartate aminotransferase: LU699_03595.
- L-Cysteine + [Enzyme]-cysteine <=> [Enzyme]-S-sulfanylcysteine. [Enzyme]-cysteine + L-Cysteine <=> [Enzyme]-S-sulfanylcysteine + L-Alanine (R07460, EC 2.8.1.7). Catalysed by cysteine desulfurase: LU699_18030.
- Mercaptopyruvate <=> L-Cysteine. L-Cysteine + 2-Oxoglutarate <=> Mercaptopyruvate + Glutamate (R00896, EC 2.6.1.1). Catalysed by aspartate aminotransferase: LU699_03595.
- Phosphoenolpyruvate <=> Pyruvate. Nucleoside triphosphate + Pyruvate <=> NDP + Phosphoenolpyruvate (R02320, EC 2.7.1.40). Catalysed by pyruvate kinase: pyk.
- 2-Oxoglutarate <=> Succinyl-CoA. 2-Oxoglutarate + CoA + NAD+ <=> Succinyl-CoA + CO2 + NADH + H+ (R08549, EC 1.2.1.105). Catalysed by 2-oxoglutarate dehydrogenase E1 component: LU699_00970; dihydrolipoyl dehydrogenase: lpdA; 2-oxoglutarate dehydrogenase E2 component (dihydrolipoamide succinyltransferase): sucB.
- D-Glutamate <=> D-Glutamine. D-Glutamine + H2O <=> D-Glutamate + Ammonia (R01579, EC 3.5.1.2). Catalysed by glutaminase: LU699_00480.
- 5'-Methylthioadenosine <=> 5'-S-Methyl-5'-thioinosine. 5'-Methylthioadenosine + H2O <=> 5'-S-Methyl-5'-thioinosine + Ammonia (R09660, EC 3.5.4.31). Catalysed by 5-methylthioadenosine/S-adenosylhomocysteine deaminase: LU699_17260.
- 5'-S-Methyl-5'-thioinosine <=> S-Methyl-5-thio-D-ribose 1-phosphate. 5'-S-Methyl-5'-thioinosine + Orthophosphate <=> Hypoxanthine + S-Methyl-5-thio-D-ribose 1-phosphate (R09668, EC 2.4.2.44). Catalysed by 5'-methylthioinosine phosphorylase: LU699_00610.
- 2-Methylprop-2-enoyl-CoA <=> (S)-3-Hydroxyisobutyryl-CoA. 2-Methylprop-2-enoyl-CoA + H2O <=> (S)-3-Hydroxyisobutyryl-CoA (R04224, EC 4.2.1.17). Catalysed by 3-hydroxyacyl-CoA dehydrogenase / enoyl-CoA hydratase / 3-hydroxybutyryl-CoA epimerase: LU699_00705.
- (S)-Methylmalonate semialdehyde <=> Methylmalonate. (S)-Methylmalonate semialdehyde + NAD+ + H2O <=> Methylmalonate + NADH + H+ (R03869, EC 1.2.1.3). Catalysed by aldehyde dehydrogenase (NAD+): LU699_07600.
- 2-Methylpropanoyl-CoA <=> [Dihydrolipoyllysine-residue (2-methylpropanoyl)transferase] S-(2-methylpropanoyl)dihydrolipoyllysine. 2-Methylpropanoyl-CoA + Enzyme N6-(dihydrolipoyl)lysine <=> CoA + [Dihydrolipoyllysine-residue (2-methylpropanoyl)transferase] S-(2-methylpropanoyl)dihydrolipoyllysine (R02662, EC 2.3.1.168). Catalysed by 2-oxoisovalerate dehydrogenase E2 component (dihydrolipoyl transacylase): LU699_17765.
- D-Phenylalanine <=> Phenylpyruvate. D-Phenylalanine + H2O + Quinone <=> Phenylpyruvate + Ammonia + Hydroquinone (R01374, EC 1.4.5.1). Catalysed by D-amino-acid dehydrogenase: LU699_14120.
- Phenylpyruvate <=> 2-Hydroxyphenylacetate. Phenylpyruvate + Oxygen <=> 2-Hydroxyphenylacetate + CO2 (R01372, EC 1.13.11.27). Catalysed by 4-hydroxyphenylpyruvate dioxygenase: hppD.
- 2-Phenylacetamide <=> Phenylacetic acid. 2-Phenylacetamide + H2O <=> Phenylacetic acid + Ammonia (R02540, EC 3.5.1.4). Catalysed by amidase: LU699_07865, LU699_17815.
- 3-Fumarylpyruvate <=> Fumarate + Pyruvate. 3-Fumarylpyruvate + H2O <=> Fumarate + Pyruvate (R01085, EC 3.7.1.20). Catalysed by fumarylpyruvate hydrolase: LU699_12935.
- L-Phenylalanine <=> 2-Phenylacetamide. L-Phenylalanine + Oxygen <=> 2-Phenylacetamide + CO2 (R00698, EC 1.11.1.21). Catalysed by catalase-peroxidase: katG (LU699_15035).
- L-Phenylalanine <=> L-Tyrosine. Tetrahydrobiopterin + L-Phenylalanine + Oxygen <=> Dihydrobiopterin + L-Tyrosine + H2O (R01795, EC 1.14.16.1). Catalysed by phenylalanine-4-hydroxylase: phhA (LU699_09015).
- Mandelonitrile <=> Prunasin. Prunasin + H2O <=> Mandelonitrile + D-Glucose (R02558, EC 3.2.1.21). Catalysed by beta-glucosidase: LU699_01100, LU699_06360, bglX (LU699_08355).
- Prunasin <=> Amygdalin. Prunasin + D-Glucose <=> Amygdalin + H2O (R02985, EC 3.2.1.21). Catalysed by beta-glucosidase: LU699_01100, LU699_06360, bglX.
- Quercetin <=> Isoquercitrin. Isoquercitrin + H2O <=> Quercetin + beta-D-Glucose (R13065, EC 3.2.1.21). Catalysed by beta-glucosidase: LU699_01100, LU699_06360, bglX.
- 4-Coumaryl alcohol <=> p-Hydroxyphenyl lignin (R04007, EC 1.11.1.21). Catalysed by catalase-peroxidase: katG.
- Coniferyl alcohol <=> Guaiacyl lignin (R02596, EC 1.11.1.21). Catalysed by catalase-peroxidase: katG.
- Sinapyl alcohol <=> Syringyl lignin (R03919, EC 1.11.1.21). Catalysed by catalase-peroxidase: katG.
- Itaconate <=> Itaconyl-CoA. ATP + Itaconate + CoA <=> ADP + Orthophosphate + Itaconyl-CoA (R02404, EC 6.2.1.5). Catalysed by succinyl-CoA synthetase alpha subunit: sucD; succinyl-CoA synthetase beta subunit: sucC.
- D-Fructose 6-phosphate <=> D-Fructose 1,6-bisphosphate. Diphosphate + D-Fructose 6-phosphate <=> Orthophosphate + D-Fructose 1,6-bisphosphate (R00764, EC 2.7.1.90). Catalysed by ATP-dependent phosphofructokinase / diphosphate-dependent phosphofructokinase: LU699_10175.
- GTP <=> GMP. GTP + H2O <=> GMP + Diphosphate (R00426, EC 3.6.1.9). Catalysed by nucleoside triphosphate diphosphatase: mazG.
